1768.39 (emmamglass/ProbioticsAndWomensHealth): Glycerolipid metabolism
Organism: Mycobacterium kansasii
9 reactions and 67 genes.
The model file names no subsystems; reactions are grouped by the subsystem or pathway that their identifiers have in BiGG, VMH, KEGG or MetaCyc, so a group may be only a fragment of its pathway.
Gene identifiers with a prefix, such as mhad:B586_03335, appear to be sequence matches in KEGG and can belong to other species.

1. Acyl-Coa:1,2-Diacyl-Sn-Glycerol O-Acyltransferase, EC 2.3.1.20
   CoA + Triglyceride <=> 1,2-Diacyl-sn-glycerol + Acyl-CoA  (cytosol)
   Genes: mhad:B586_03335 or mkn:MKAN_09020 or mkn:MKAN_25925 or mkn:MKAN_00070 or mkn:MKAN_16620 or asd:AS9A_2262 or mkn:MKAN_11475 or mjl:Mjls_4405 or mkn:MKAN_00750 or mkn:MKAN_26905 or mkn:MKAN_24280 or mkn:MKAN_23910 or mkn:MKAN_22960 or mkn:MKAN_14190 or mkn:MKAN_03750 or mkn:MKAN_03610 or mkn:MKAN_12945 or mkn:MKAN_21475 or mkn:MKAN_20455 or mhad:B586_12985 or mkn:MKAN_03100 or mmal:CKJ54_22830 or rhs:A3Q41_00978 or mgro:FZ046_18650 or mcx:BN42_90260 or mkn:MKAN_15880 or mkn:MKAN_22420 or mkn:MKAN_13680 or mkn:MKAN_25895 or mcb:Mycch_1107 or mkn:MKAN_05560 or mkn:MKAN_26845 or mkn:MKAN_13770

2. ATP:1,2-diacylglycerol 3-phosphotransferase, EC 2.7.1.107
   ATP + 1,2-Diacyl-sn-glycerol <=> 1,2-diacyl-sn-glycerol 3-phosphate + ADP + H+  (cytosol)
   Genes: mee:DA075_35255 or mkn:MKAN_03390 or bcn:Bcen_1660 or hyz:AXW84_12605

3. Diacylglycerol Acylhydrolase, EC 3.1.1.3, 3.1.1.79
   H2O + 1,2-Diacyl-sn-glycerol <=> Carboxylic acid + H+ + Glyceride  (cytosol)
   Genes: mcx:BN42_41116 or mtu:Rv3097c or mcz:BN45_60086 or mkn:MKAN_22530 or mcz:BN45_60087 or spzr:G5C33_18050 or mcx:BN42_41114 or mkn:MKAN_11045 or mmae:MMARE11_14600 or mkn:MKAN_22565 or mli:MULP_01676 or mmi:MMAR_1547 or rhs:A3Q41_01124

4. Monoacylglycerol Acylhydrolase, EC 3.1.1.23, 3.1.1.79
   Glyceride + H2O <=> Carboxylic acid + Glycerol + H+  (cytosol)
   Genes: rhw:BFN03_00240

5. ATP:glycerol 3-phosphotransferase, EC 2.7.1.30
   ATP + Glycerol <=> ADP + H+ + Glycerol-3-phosphate  (cytosol)
   Genes: mkn:MKAN_13295

6. Sn-Glycerol-3-Phosphate Phosphohydrolase, EC 3.1.3.21
   Glycerol-3-phosphate + H2O => Glycerol + Phosphate  (cytosol)
   Genes: apak:AP3564_14910 or mhib:MHIB_13000 or mkn:MKAN_28340

7. Digalactosyl-diacylglycerol galactohydrolase, EC 3.2.1.22
   2,3-Di-O-acyl-1-O-(6-O-alpha-D-galactosyl-beta-D-galactosyl)-D- glycerol + H2O <=> MGDG + alpha-D-Galactose  (cytosol)
   Genes: kit:CFP65_0498

8. D-Glyceraldehyde:Nad+ Oxidoreductase, EC 1.2.1.3
   D-Glyceraldehyde + H2O + NAD => Glycerate + NADH + 2 H+  (cytosol)
   Genes: mkn:MKAN_20970 or mkn:MKAN_22845 or mkn:MKAN_11260 or mkn:MKAN_16070 or mkn:MKAN_16665 or mkn:MKAN_07650 or mkn:MKAN_07165 or mkn:MKAN_09825 or mkn:MKAN_05790 or mfj:MFLOJ_55470 or mxe:MYXE_01740

9. Triacylglycerol acylhydrolase, EC 3.1.1.3
   H2O + Triglyceride <=> 1,2-Diacyl-sn-glycerol + H+ + Fatty acid  (cytosol)
   Genes: mcx:BN42_41116 or mtu:Rv3097c or mcz:BN45_60086 or mkn:MKAN_22530 or mcz:BN45_60087 or spzr:G5C33_18050 or mcx:BN42_41114 or mkn:MKAN_11045 or mmae:MMARE11_14600 or mkn:MKAN_22565 or mli:MULP_01676 or mmi:MMAR_1547 or rhs:A3Q41_01124